One subsystem of L_lactis_NZ9000 (DriesClose/Validation-PaRMMoSaHN), a genome-scale metabolic model of an organism or community that the file does not name: 8 reactions and 4 genes.

1. 5-Methyltetrahydrofolate:L-homocysteine S-methyltransferase, EC 2.1.1.13
   Homocysteine + 5-Methyltetrahydrofolate -> L-Methionine + Tetrahydrofolate  (cytosol)

2. Formate:tetrahydrofolate ligase (ADP-forming), EC 6.3.4.3
   ATP + Formate + Tetrahydrofolate -> Phosphate + ADP + 10-Formyltetrahydrofolate  (cytosol)
   Genes: KDHFCO_08270

3. 5,10-Methenyltetrahydrofolate 5-hydrolase(decyclizing), EC 3.5.4.9
   H2O + 5-10-Methenyltetrahydrofolate <-> H+ + 10-Formyltetrahydrofolate  (cytosol)
   Genes: KDHFCO_08795

4. 5,10-Methylenetetrahydrofolate:glycine hydroxymethyltransferase, EC 2.1.2.1
   H2O + Glycine + 5-10-Methylenetetrahydrofolate <-> L-Serine + Tetrahydrofolate  (cytosol)
   Genes: KDHFCO_02995

5. 5,10-methylenetetrahydromethanopterin:glycine hydroxymethyltransferase, EC 2.1.2.1
   L-Serine + H4MPT -> H2O + Glycine + 5,10-Methylenetetrahydromethanopterin  (cytosol)
   Genes: KDHFCO_02995

6. 5,10-methylenetetrahydrofolate:NADP+ oxidoreductase, EC 1.5.1.5
   NADP + 5-10-Methylenetetrahydrofolate <-> NADPH + 5-10-Methenyltetrahydrofolate  (cytosol)
   Genes: KDHFCO_08795

7. 5-Formyltetrahydrofolate cyclo-ligase (ADP-forming), EC 6.3.3.2
   ATP + 5-Formyltetrahydrofolate -> Phosphate + ADP + 5-10-Methenyltetrahydrofolate  (cytosol)

8. 5-methyltetrahydropteroyltri-L-glutamate:L-selenohomocysteine Se-methyltransferase, EC 2.1.1.14
   5-Methyltetrahydropteroyltri-L-glutamate + Selenohomocysteine <-> Tetrahydropteroyltri-L-glutamate + Selenomethionine  (cytosol)
   Genes: KDHFCO_06390

Subsystem: folate transformations I